One subsystem of Path2Models BMID000000141243, a genome-scale metabolic model of Pseudomonas aeruginosa (strain LESB58): 21 reactions and 43 genes.
The model assigns no subsystems; reactions are grouped by the KEGG pathway of their KEGG reaction, so a group may be only a fragment of its pathway. Arrows are two-way because the pipeline did not curate directions.

1. 4-imidazolone-5-propanoate amidohydrolase, EC 3.5.2.7
   H(+) + H2O + 4-Imidazolone-5-propanoate <-> H(+) + N-formimidoyl-L-glutamate(1-)  (intracellular)
   Genes: PLES_54821 or MetaCyc_GHJW_5571_MONOMER
   KEGG R02288

2. N-Formimino-L-glutamate iminohydrolase, EC 3.5.3.13
   H2O + N-formimidoyl-L-glutamate(1-) <-> N-formyl-L-glutamate(2-) + NH4(+)  (intracellular)
   Genes: PLES_54961 or MetaCyc_GHJW_5585_MONOMER
   KEGG R02286

3. N-Formyl-L-glutamate amidohydrolase, EC 3.5.1.68
   formate + L-glutamate <-> N-formyl-L-glutamate(2-) + H2O  (intracellular)
   Genes: MetaCyc_GHJW_5570_MONOMER or MetaCyc_GHJW_6001_MONOMER
   KEGG R00525

4. L-histidine ammonia-lyase (urocanate-forming), EC 4.3.1.3
   NH4(+) + trans-urocanate <-> L-histidine zwitterion  (intracellular)
   Genes: PLES_54831 or PLES_54881 or MetaCyc_GHJW_5572_MONOMER or MetaCyc_GHJW_5577_MONOMER
   KEGG R01168

5. L-histidinal:NAD+ oxidoreductase, EC 1.1.1.23
   H2O + L-histidinal + NAD(+) <-> 2 H(+) + NADH(2-) + L-histidine zwitterion  (intracellular)
   Genes: PLES_48271 or MetaCyc_GHJW_4893_MONOMER
   KEGG R01163

6. Imidazole acetaldehyde:NAD+ oxidoreductase, EC 1.2.1.3
   2 H(+) + NADH(2-) + imidazole-4-acetate <-> imidazole-4-acetaldehyde + H2O + NAD(+)  (intracellular)
   Genes: PLES_09541 or PLES_33381 or PLES_42961 or PLES_52851
   KEGG R04065

7. L-Histidinol:NAD+ oxidoreductase, EC 1.1.1.23
   H(+) + NADH(2-) + L-histidinal <-> L-histidinol(1+) + NAD(+)  (intracellular)
   Genes: PLES_48271 or MetaCyc_GHJW_4893_MONOMER
   KEGG R03012

8. L-Histidinol-phosphate phosphohydrolase, EC 3.1.3.15
   L-histidinol(1+) + phosphate <-> L-histidinol phosphate(1-) + H2O  (intracellular)
   Genes: MetaCyc_GHJW_5623_MONOMER
   KEGG R03013

9. 5-Amino-2-oxopentanoate:2-oxoglutarate aminotransferase, EC 2.6.1.9
   3-(imidazol-4-yl)-2-oxopropyl phosphate(2-) + L-glutamate <-> L-histidinol phosphate(1-) + 2-oxoglutarate  (intracellular)
   Genes: PLES_19031 or PLES_27631 or PLES_48261 or MetaCyc_GHJW_1926_MONOMER or MetaCyc_GHJW_4892_MONOMER
   KEGG R03243

10. R00270
   H(+) + H2O + 4-oxoglutaramate <-> H(+) + NH4(+) + 2-oxoglutarate  (intracellular)
   KEGG R00270

11. N-Methylhistamine:oxygen oxidoreductase (deaminating) (copper-containing), EC 1.4.3.4
   H2O + N(tele)-methylhistaminium + dioxygen <-> NH4(+) + hydrogen peroxide + 1-methylimidazole-4-acetaldehyde  (intracellular)
   Genes: PLES_04191
   KEGG R04674

12. N-Formimino-L-glutamate formiminohydrolase, EC 3.5.3.8
   H2O + N-formimidoyl-L-glutamate(1-) <-> formamide + L-glutamate  (intracellular)
   Genes: PLES_18931 or PLES_54811 or MetaCyc_GHJW_1916_MONOMER
   KEGG R02285

13. R04558, EC 2.4.2.-, 4.1.3.-
   H(+) + D-erythro-1-(imidazol-4-yl)glycerol 3-phosphate(2-) + 5-amino-1-(5-phospho-D-ribosyl)imidazole-4-carboxamide(2-) + L-glutamate <-> 5-[(5-phospho-1-deoxy-D-ribulos-1-ylimino)methylamino]-1-(5-phospho-D-ribosyl)imidazole-4-carboxamide + L-glutamine zwitterion  (intracellular)
   Genes: PLES_55301 or PLES_55331 or MetaCyc_GHJW_5619_MONOMER or MetaCyc_GHJW_5622_MONOMER
   KEGG R04558

14. N-(5'-Phospho-D-ribosylformimino)-5-amino-1- (5''-phospho-D-ribosyl)-4-imidazolecarboxamide ketol-isomerase, EC 5.3.1.16
   1-(5-phospho-D-ribosyl)-5-[(5-phospho-D-ribosylamino)methylideneamino]imidazole-4-carboxamide(4-) <-> 5-[(5-phospho-1-deoxy-D-ribulos-1-ylimino)methylamino]-1-(5-phospho-D-ribosyl)imidazole-4-carboxamide  (intracellular)
   Genes: PLES_55311 or MetaCyc_GHJW_5620_MONOMER
   KEGG R04640

15. 5-Formiminotetrahydrofolate:L-glutamate N-formiminotransferase, EC 2.1.2.5, 4.3.1.4
   L-glutamate + 5-formimidoyltetrahydrofolate(2-) <-> N-formimidoyl-L-glutamate(1-) + (6S)-5,6,7,8-tetrahydrofolate  (intracellular)
   Genes: PLES_18931 or PLES_54811
   KEGG R02287

16. 4,5-Dihydro-4-oxo-5-imidazolepropanoate hydro-lyase, EC 4.2.1.49
   H(+) + 4-Imidazolone-5-propanoate <-> H(+) + H2O + trans-urocanate  (intracellular)
   Genes: PLES_54901 or MetaCyc_GHJW_5579_MONOMER
   KEGG R02914

17. 1-(5-phospho-D-ribosyl)-ATP:diphosphate phospho-alpha-D-ribosyl-transferase, EC 2.4.2.17
   ATP + 5-phosphoribosyl diphosphate <-> diphosphate(3-) + 1-(5-phospho-D-ribosyl)-ATP  (intracellular)
   Genes: PLES_48281 or PLES_53251 or MetaCyc_GHJW_4894_MONOMER or MetaCyc_GHJW_5414_MONOMER
   KEGG R01071

18. Phosphoribosyl-ATP pyrophosphohydrolase, EC 3.6.1.31
   H(+) + diphosphate(3-) + 1-(5-phosphoribosyl)-5'-AMP <-> 1-(5-phospho-D-ribosyl)-ATP + H2O  (intracellular)
   Genes: PLES_54571 or MetaCyc_GHJW_5546_MONOMER
   KEGG R04035

19. D-erythro-1-(Imidazol-4-yl)glycerol 3-phosphate hydro-lyase, EC 4.2.1.19
   3-(imidazol-4-yl)-2-oxopropyl phosphate(2-) + H2O <-> D-erythro-1-(imidazol-4-yl)glycerol 3-phosphate(2-)  (intracellular)
   Genes: PLES_55341 or MetaCyc_GHJW_5623_MONOMER
   KEGG R03457

20. 1-(5-phospho-D-ribosyl)-AMP 1,6-hydrolase, EC 3.5.4.19
   1-(5-phospho-D-ribosyl)-5-[(5-phospho-D-ribosylamino)methylideneamino]imidazole-4-carboxamide(4-) <-> 1-(5-phosphoribosyl)-5'-AMP + H2O  (intracellular)
   Genes: PLES_54561 or MetaCyc_GHJW_5545_MONOMER
   KEGG R04037

21. R04282
   H(+) + H2O + 4-Imidazolone-5-propanoate <-> H(+) + formyl-isoglutamine  (intracellular)
   KEGG R04282

Subsystem: Histidine metabolism